Cardiolipin Biosynthesis CL(8:0/17:0/22:0/22:0) (PW225773)

Organism: Homo sapiens
Category: Metabolic

Reactions among these elements:
1. Dihydroxyacetone phosphate + NADH => Glycerol 3-phosphate + NAD; enzyme: Glycerol-3-phosphate dehydrogenase [NAD(+)], cytoplasmic (GPD1)
2. Octanoyl-CoA + Glycerol 3-phosphate => Coenzyme A + LysoPA(8:0/0:0); enzyme: Glycerol-3-phosphate acyltransferase (GPAM)
3. LysoPA(8:0/0:0) + Heptadecanoyl-CoA => Coenzyme A + PA(8:0/17:0); enzyme: 1-Acyl-sn-glycerol-3-phosphate acyltransferase epsilon

Proteins:
Glycerol-3-phosphate dehydrogenase [NAD(+)], cytoplasmic (GPD1, P21695); 1-Acyl-sn-glycerol-3-phosphate acyltransferase epsilon (AGPAT5, Q9NUQ2); Phosphatidate cytidylyltransferase 2 (CDS2, O95674); CDP-diacylglycerol--glycerol-3-phosphate 3-phosphatidyltransferase, mitochondrial (PGS1, Q32NB8); Phosphatidylglycerophosphatase and protein-tyrosine phosphatase 1 (PTPMT1, Q8WUK0); Cardiolipin synthase (CRLS1, Q9UJA2); Glycerol-3-phosphate acyltransferase

Genes in the diagram:
GPAM

Metabolites:
CDP-DG(22:0/22:0); Coenzyme A; Cytidine monophosphate; Cytidine triphosphate; Dihydroxyacetone phosphate; Glycerol 3-phosphate; Heptadecanoyl-CoA; Hydrogen Ion; LysoPA(8:0/0:0); NAD; NADH; Octanoyl-CoA; PA(8:0/17:0); PG(16:0/16:0); Phosphate; Pyrophosphate; Water

Description:
Cardiolipin (CL) is an important component of the inner mitochondrial membrane where it constitutes about 20% of the total lipid composition. It is essential for the optimal function of numerous enzymes that are involved in mitochondrial energy metabolism (Wikipedia). Cardiolipin biosynthesis occurs mainly in the mitochondria, but there also exists an alternative synthesis route for CDP-diacylglycerol that takes place in the endoplasmic reticulum. This second route may supplement this pathway. All membrane-localized enzymes are coloured dark green in the image. First, dihydroxyacetone phosphate (or glycerone phosphate) from glycolysis is used by the cytosolic enzyme glycerol-3-phosphate dehydrogenase [NAD(+)] to synthesize sn-glycerol 3-phosphate. Second, the mitochondrial outer membrane enzyme glycerol-3-phosphate acyltransferase esterifies an acyl-group to the sn-1 position of sn-glycerol 3-phosphate to form 1-acyl-sn-glycerol 3-phosphate (lysophosphatidic acid or LPA). Third, the enzyme 1-acyl-sn-glycerol-3-phosphate acyltransferase converts LPA into phosphatidic acid (PA or 1,2-diacyl-sn-glycerol 3-phosphate) by esterifying an acyl-group to the sn-2 position of the glycerol backbone. PA is then transferred to the inner mitochondrial membrane to continue cardiolipin synthesis. Fourth, magnesium-dependent phosphatidate cytidylyltransferase catalyzes the conversion of PA into CDP-diacylglycerol. Fifth, CDP-diacylglycerol--glycerol-3-phosphate 3-phosphatidyltransferase synthesizes phosphatidylglycerophosphate (PGP). Sixth, phosphatidylglycerophosphatase and protein-tyrosine phosphatase dephosphorylates PGP to form phosphatidylglycerol (PG). Last, cardiolipin synthase catalyzes the synthesis of cardiolipin by transferring a phosphatidyl group from a second CDP-diacylglycerol to PG. It requires a divalent metal cation cofactor.

References:
PMID 16678169, PMID 21173190, PMID 22409430, PMID 18238778, PMID 16460752